Cardiolipin Biosynthesis CL(10:0/10:0/i-12:0/i-14:0) (SMP0175687, PW177379)

Organism: Homo sapiens
Category: Metabolic

Reactions among these elements
1. Dihydroxyacetone phosphate + NADH => Glycerol 3-phosphate + NAD; enzyme: Glycerol-3-phosphate dehydrogenase [NAD(+)], cytoplasmic (GPD1)
2. Decanoyl-CoA + Glycerol 3-phosphate => Coenzyme A + LysoPA(10:0/0:0); enzyme: Glycerol-3-phosphate acyltransferase (GPAM), glycerol-3-phosphate acyltransferase
3. LysoPA(10:0/0:0) + Decanoyl-CoA => Coenzyme A + PA(10:0/10:0); enzyme: 1-Acyl-sn-glycerol-3-phosphate acyltransferase epsilon

Proteins
Glycerol-3-phosphate dehydrogenase [NAD(+)], cytoplasmic (GPD1, P21695); 1-Acyl-sn-glycerol-3-phosphate acyltransferase epsilon (AGPAT5, Q9NUQ2); Phosphatidate cytidylyltransferase 2 (CDS2, O95674); CDP-diacylglycerol--glycerol-3-phosphate 3-phosphatidyltransferase, mitochondrial (PGS1, Q32NB8); Phosphatidylglycerophosphatase and protein-tyrosine phosphatase 1 (PTPMT1, Q8WUK0); Cardiolipin synthase (CRLS1, Q9UJA2); Glycerol-3-phosphate acyltransferase

Genes in the diagram
GPAM

Metabolites
CDP-DG(10:0/10:0); CDP-DG(i-12:0/i-14:0); Coenzyme A; Cytidine monophosphate; Cytidine triphosphate; Decanoyl-CoA; Dihydroxyacetone phosphate; Glycerol 3-phosphate; Hydrogen Ion; LysoPA(10:0/0:0); NAD; NADH; PA(10:0/10:0); PG(16:0/16:0); PGP(10:0/10:0); Phosphate; Pyrophosphate; Water

Summary
Cardiolipin (CL) is an important component of the inner mitochondrial membrane where it constitutes about 20% of the total lipid composition. It is essential for the optimal function of numerous enzymes that are involved in mitochondrial energy metabolism (Wikipedia). Cardiolipin biosynthesis occurs mainly in the mitochondria, but there also exists an alternative synthesis route for CDP-diacylglycerol that takes place in the endoplasmic reticulum. This second route may supplement this pathway. All membrane-localized enzymes are coloured dark green in the image. First, dihydroxyacetone phosphate (or glycerone phosphate) from glycolysis is used by the cytosolic enzyme glycerol-3-phosphate dehydrogenase [NAD(+)] to synthesize sn-glycerol 3-phosphate. Second, the mitochondrial outer membrane enzyme glycerol-3-phosphate acyltransferase esterifies an acyl-group to the sn-1 position of sn-glycerol 3-phosphate to form 1-acyl-sn-glycerol 3-phosphate (lysophosphatidic acid or LPA). Third, the enzyme 1-acyl-sn-glycerol-3-phosphate acyltransferase converts LPA into phosphatidic acid (PA or 1,2-diacyl-sn-glycerol 3-phosphate) by esterifying an acyl-group to the sn-2 position of the glycerol backbone. PA is then transferred to the inner mitochondrial membrane to continue cardiolipin synthesis. Fourth, magnesium-dependent phosphatidate cytidylyltransferase catalyzes the conversion of PA into CDP-diacylglycerol. Fifth, CDP-diacylglycerol--glycerol-3-phosphate 3-phosphatidyltransferase synthesizes phosphatidylglycerophosphate (PGP). Sixth, phosphatidylglycerophosphatase and protein-tyrosine phosphatase dephosphorylates PGP to form phosphatidylglycerol (PG). Last, cardiolipin synthase catalyzes the synthesis of cardiolipin by transferring a phosphatidyl group from a second CDP-diacylglycerol to PG. It requires a divalent metal cation cofactor.

References
PMID 16678169, PMID 21173190, PMID 22409430, PMID 18238778, PMID 16460752, PMID 24549054, PMID 7772607, PMID 14702039, PMID 17974005